A KEGG organism pathway
Organism: Dickeya fangzhongdai ND14b (Prokaryotes > Bacteria > Enterobacteria > Dickeya)
Derived from the reference map by orthology, which does not show that the pathway is active here.

Genes
LH89_21920: arginase [K01476; EC 3.5.3.1]
LH89_07535: ornithine decarboxylase [K01581; EC 4.1.1.17]

This pathway is Efferocytosis - Dickeya fangzhongdai ND14b.
KEGG pathway ced04148
Class: Cellular Processes > Transport and catabolism
